Xylene degradation - Aureimonas sp. OT7
KEGG pathway aala00622
Organism: Aureimonas sp. OT7 (Prokaryotes > Bacteria > Alphaproteobacteria > Aureimonas)
Derived from the reference map by orthology, which does not show that the pathway is active here.
Class: Metabolism > Xenobiotics biodegradation and metabolism

[Reactions]
* 4-Methylcatechol => 2-Hydroxy-5-methyl-cis,cis-muconic semialdehyde. 4-Methylcatechol + Oxygen <=> 2-Hydroxy-5-methyl-cis,cis-muconic semialdehyde (R05295, EC 1.13.11.2). Catalysed by catechol 2,3-dioxygenase: IGS74_17395.
* 2,3-Dihydroxytoluene => 2-Hydroxy-6-keto-2,4-heptadienoate. 2,3-Dihydroxytoluene + Oxygen <=> 2-Hydroxy-6-keto-2,4-heptadienoate (R04089, EC 1.13.11.2). Catalysed by catechol 2,3-dioxygenase: IGS74_17395.
